Geraniol degradation in Lactiplantibacillus plantarum
Subsystem of Lactobacillus plantarum strain I08 (Tjmoutinho/Lactobacillus), a genome-scale metabolic model of Lactiplantibacillus plantarum. It holds 4 reactions and 2 genes.
The model file names no subsystems; reactions are grouped by the subsystem or pathway that their identifiers have in BiGG, VMH, KEGG or MetaCyc, so a group may be only a fragment of its pathway.

- H2O + NAD + Geranial <=> NADH + 2 H+ + Geranic acid in the cytosol. rxn07875 (EC 1.2.1.-, 1.2.1.86), encoded by 1590_._340_._peg_._2698.
- 3-Hydroxy-3-(4-methylpent-3-en-1-yl)glutaryl-CoA <=> Acetate + 7-Methyl-3-oxo-6-octenoyl-CoA in the cytosol. 3-hydroxy-3-(4-methylpent-3-en-1-yl)glutaryl-CoA acetate-lyase (7-methyl-3-oxooct-6-enoyl-CoA-forming) (EC 4.1.3.26, 4.1.3.4), encoded by 1590_._340_._peg_._151.
- H2O + NAD + (R)-(+)-Citronellal <=> NADH + 2 H+ + Citronellate in the cytosol. rxn07876 (EC 1.2.1.-), encoded by 1590_._340_._peg_._2698.
- H2O + NAD + (S)-(-)-Citronellal <=> NADH + 2 H+ + Citronellate in the cytosol. rxn07885 (EC 1.2.1.-), encoded by 1590_._340_._peg_._2698.